# Propanoate metabolism - Yersinia enterocolitica (type O:5) YE53/03
KEGG pathway yee00640
Organism: Yersinia enterocolitica (type O:5) YE53/03 (Prokaryotes > Bacteria > Enterobacteria > Yersinia)
Projected from a reference pathway through KEGG orthologs, so not all of it need apply to this organism.
Class: Metabolism > Carbohydrate metabolism

Reactions:
* Propenoyl-CoA <=> 3-Hydroxypropionyl-CoA. 3-Hydroxypropionyl-CoA <=> Propenoyl-CoA + H2O (R03045, EC 4.2.1.17). Catalysed by 3-hydroxyacyl-CoA dehydrogenase / enoyl-CoA hydratase / 3-hydroxybutyryl-CoA epimerase: faoA (YE5303_10711); 3-hydroxyacyl-CoA dehydrogenase / enoyl-CoA hydratase / 3-hydroxybutyryl-CoA epimerase / enoyl-CoA isomerase: fadB (YE5303_42071).
* 3-Oxopropanoate => Acetyl-CoA. 3-Oxopropanoate + CoA + NAD+ <=> Acetyl-CoA + CO2 + NADH + H+ (R00705, EC 1.2.1.18, 1.2.1.27). Catalysed by malonate-semialdehyde dehydrogenase (acetylating) / methylmalonate-semialdehyde dehydrogenase: YE5303_38631.
* 3-Oxopropanoate => Acetyl-CoA. 3-Oxopropanoate + CoA + NADP+ <=> Acetyl-CoA + CO2 + NADPH + H+ (R00706, EC 1.2.1.18). Catalysed by malonate-semialdehyde dehydrogenase (acetylating) / methylmalonate-semialdehyde dehydrogenase: YE5303_38631.
* (R)-Methylmalonyl-CoA <=> Succinyl-CoA (R00833, EC 5.4.99.2). Catalysed by methylmalonyl-CoA mutase: YE5303_20581, YE5303_34041.
* (Z)-But-2-ene-1,2,3-tricarboxylate <=> (2S,3R)-3-Hydroxybutane-1,2,3-tricarboxylate. (2S,3R)-3-Hydroxybutane-1,2,3-tricarboxylate <=> (Z)-But-2-ene-1,2,3-tricarboxylate + H2O (R04425, EC 4.2.1.99). Catalysed by aconitate hydratase 2 / 2-methylisocitrate dehydratase: acnB (YE5303_26401); aconitate hydratase A / 2-methylisocitrate dehydratase: acnA (YE5303_18151).
* (2S,3R)-3-Hydroxybutane-1,2,3-tricarboxylate <=> Succinate. (2S,3R)-3-Hydroxybutane-1,2,3-tricarboxylate <=> Pyruvate + Succinate (R00409, EC 4.1.3.30). Catalysed by isocitrate/methylisocitrate lyase: aceA (YE5303_00021).
* Propanoyl-CoA <=> Propionyladenylate. Propionyladenylate + CoA <=> AMP + Propanoyl-CoA (R00926, EC 6.2.1.1). Catalysed by acetyl-CoA synthetase: acs (YE5303_31081).
* Propionyladenylate <=> Propanoate. ATP + Propanoate <=> Diphosphate + Propionyladenylate (R01354, EC 6.2.1.1). Catalysed by acetyl-CoA synthetase: acs.
* Propanoyl phosphate <=> Propanoyl-CoA. Propanoyl-CoA + Orthophosphate <=> Propanoyl phosphate + CoA (R00921, EC 2.3.1.222, 2.3.1.8). Catalysed by phosphate acetyltransferase: pta (YE5303_11231); phosphate propanoyltransferase: pduL (YE5303_31701).
* Propanoyl-CoA => Succinyl-CoA. Propanoyl-CoA + Succinate <=> Succinyl-CoA + Propanoate (R11773, EC 2.8.3.27). Catalysed by propionyl-CoA:succinyl-CoA transferase: YE5303_20611, YE5303_34011.
* 2-Oxobutanoate <=> Propanoyl-CoA. 2-Oxobutanoate + CoA <=> Propanoyl-CoA + Formate (R06987, EC 2.3.1.54). Catalysed by formate C-acetyltransferase: pflB (YE5303_13711).
* Enzyme N6-(dihydrolipoyl)lysine => Enzyme N6-(lipoyl)lysine. Enzyme N6-(dihydrolipoyl)lysine + NAD+ <=> Enzyme N6-(lipoyl)lysine + NADH + H+ (R07618, EC 1.8.1.4). Catalysed by dihydrolipoyl dehydrogenase: lpdA (YE5303_26431), YE5303_42201.
* Propanoate <=> Propanoyl phosphate. ATP + Propanoate <=> ADP + Propanoyl phosphate (R01353, EC 2.7.2.1, 2.7.2.15). Catalysed by acetate kinase: ack (YE5303_11241); propionate kinase: pduW (YE5303_31801).
* Propenoyl-CoA => Propanoyl-CoA. Propanoyl-CoA + NADP+ <=> Propenoyl-CoA + NADPH + H+ (R00919, EC 1.3.1.-). Catalysed by acrylyl-CoA reductase (NADPH): yhdH (YE5303_01211).
* Acetyl-CoA => Malonyl-CoA. ATP + Acetyl-CoA + HCO3- <=> ADP + Orthophosphate + Malonyl-CoA (R00742, EC 6.4.1.2). Catalysed by acetyl-CoA carboxylase, biotin carboxylase subunit: accC (YE5303_01161); acetyl-CoA carboxylase carboxyl transferase subunit alpha: accA (YE5303_06251); acetyl-CoA carboxylase carboxyl transferase subunit beta: accD (YE5303_11051); acetyl-CoA carboxylase biotin carboxyl carrier protein: accB (YE5303_01171).
* (S)-Methylmalonyl-CoA => Propanoyl-CoA. (S)-Methylmalonyl-CoA <=> Propanoyl-CoA + CO2 (R00923, EC 4.1.1.-). Catalysed by methylmalonyl-CoA decarboxylase: YE5303_20601, YE5303_34021.
* (S)-Methylmalonate semialdehyde => Propanoyl-CoA. (S)-Methylmalonate semialdehyde + CoA + NAD+ <=> Propanoyl-CoA + CO2 + NADH + H+ (R00935, EC 1.2.1.27). Catalysed by malonate-semialdehyde dehydrogenase (acetylating) / methylmalonate-semialdehyde dehydrogenase: YE5303_38631.
* Succinate <=> Succinyl-CoA. ATP + Succinate + CoA <=> ADP + Orthophosphate + Succinyl-CoA (R00405, EC 6.2.1.5). Catalysed by succinyl-CoA synthetase alpha subunit: sucD (YE5303_33671); succinyl-CoA synthetase beta subunit: b0728 (YE5303_33681).
* Glycerone phosphate => Methylglyoxal. Glycerone phosphate <=> Methylglyoxal + Orthophosphate (R01016, EC 4.2.3.3). Catalysed by methylglyoxal synthase: mgsA (YE5303_14231).
* Methylglyoxal => Hydroxyacetone. Methylglyoxal + NADPH + H+ <=> Hydroxyacetone + NADP+ (R02528, EC 1.1.1.-). Catalysed by NADP-dependent alcohol dehydrogenase: YE5303_03101.
* Hydroxyacetone => Propane-1,2-diol. Propane-1,2-diol + NAD+ <=> Hydroxyacetone + NADH + H+ (R10717, EC 1.1.1.6). Catalysed by glycerol dehydrogenase: gldA (YE5303_27901).
* Propane-1,2-diol <=> (S)-Lactaldehyde. Propane-1,2-diol + NAD+ <=> (S)-Lactaldehyde + NADH + H+ (R02257, EC 1.1.1.77). Catalysed by lactaldehyde reductase: fucO (YE5303_24951).
* (S)-Lactaldehyde <=> Methylglyoxal. (S)-Lactaldehyde + NAD+ <=> Methylglyoxal + NADH + H+ (R10715, EC 1.1.1.6). Catalysed by glycerol dehydrogenase: gldA.
* Propane-1,2-diol => Propanal. Propane-1,2-diol <=> Propanal + H2O (R02376, EC 4.2.1.28). Catalysed by propanediol dehydratase large subunit: pddA (YE5303_31631); propanediol dehydratase medium subunit: pddB (YE5303_31641); propanediol dehydratase small subunit: pddC (YE5303_31651).
* Propanal => Propane-1-ol. Propane-1-ol + NAD+ <=> Propanal + NADH + H+ (R02377, EC 1.1.1.202). Catalysed by 1-propanol dehydrogenase: pduQ (YE5303_31751).
* Propanal => Propanoyl-CoA. Propanal + NAD+ + CoA <=> Propanoyl-CoA + NADH + H+ (R09097, EC 1.2.1.87). Catalysed by propionaldehyde dehydrogenase: pduP (YE5303_31741).

Compounds on the reference map, across all species:
Acetyl-CoA; Succinate; Thiamin diphosphate; Malonyl-CoA; Succinyl-CoA; beta-Alanine; Propanoyl-CoA; 2-Oxobutanoate; Glycerone phosphate; Propanoate; (S)-Lactate; 3-Oxopropanoate; (S)-Lactaldehyde; Propanal; Acrylic acid; Methylglyoxal; Propane-1,2-diol; (S)-Methylmalonyl-CoA; Propynoate; Lactoyl-CoA; Propenoyl-CoA; 3-Hydroxypropanoate; (R)-Methylmalonyl-CoA; Methylmalonate; 2-Methylcitrate; beta-Alanyl-CoA; Propanoyl phosphate; (Z)-But-2-ene-1,2,3-tricarboxylate; (2S,3R)-3-Hydroxybutane-1,2,3-tricarboxylate; Hydroxyacetone; 3-Hydroxypropionyl-CoA; Propane-1-ol; Propionyladenylate; 2-Hydroxybutanoic acid; 3-Oxopropionyl-CoA; (S)-Methylmalonate semialdehyde; Enzyme N6-(lipoyl)lysine; Enzyme N6-(dihydrolipoyl)lysine; 2-(alpha-Hydroxypropyl)thiamine diphosphate; Enzyme N6-(S-propyldihydrolipoyl)lysine; 2-Methyl-trans-aconitate

Related pathways:
* Glycolysis / Gluconeogenesis; Citrate cycle (TCA cycle); Glycine, serine and threonine metabolism; Cysteine and methionine metabolism; Valine, leucine and isoleucine degradation; beta-Alanine metabolism; Pyruvate metabolism; C5-Branched dibasic acid metabolism; Pantothenate and CoA biosynthesis
